KBase model GCF_000818035.1: Peptidoglycan biosynthesis
Organism: Neisseria elongata subsp. glycolytica ATCC 29315
7 reactions and 4 genes.
The model file names no subsystems; reactions are grouped by the subsystem or pathway that their identifiers have in BiGG, VMH, KEGG or MetaCyc, so a group may be only a fragment of its pathway.

1. Undecaprenyl-diphosphate phosphohydrolase (rxn03901_c0), EC 3.6.1.27
   H2O + Bactoprenyl diphosphate => Phosphate + 2 H+ + Undecaprenylphosphate  (cytosol)
   Genes: NELON_RS03500

2. UDPMurAc(oyl-L-Ala-D-gamma-Glu-L-Lys-D-Ala-D-Ala):undecaprenyl-phosphate phospho-N-acetylmuramoyl-pentapeptide-transferase (rxn03903_c0), EC 2.7.8.13
   Undecaprenylphosphate + UDPMurAc(oyl-L-Ala-D-gamma-Glu-L-Lys-D-Ala-D-Ala) <=> UMP + MurAc(oyl-L-Ala-D-gamma-Glu-L-Lys-D-Ala-D-Ala)-diphospho- undecaprenol  (cytosol)
   Genes: NELON_RS02730

3. UDP-N-acetylmuramoyl-L-alanyl-gamma-D-glutamyl-meso-2,6-diaminopimeloyl-D-alanyl-D-alanine:undecaprenyl-phosphate phospho-N-acetylmuramoyl-pentapeptide-transferase (rxn03904_c0), EC 2.7.8.13
   Undecaprenylphosphate + UDP-N-acetylmuramoyl-L-alanyl-D-glutamyl-6-carboxy-L-lysyl-D-alanyl- D-alanine <=> UMP + Undecaprenyl-diphospho-N-acetylmuramoyl-L-alanyl-D-glutamyl-meso-2-6-diaminopimeloyl-D-alanyl-D-alanine  (cytosol)
   Genes: NELON_RS02730

4. UDP-N-acetyl-D-glucosamine:undecaprenyl-diphospho-N-acetylmuramoyl-L-alanyl-gamma-D-glutamyl-meso-2,6-diaminopimeloyl-D-alanyl-D-alanine 4-beta-N-acetylglucosaminlytransferase (rxn03408_c0), EC 2.4.1.227
   UDP-N-acetylglucosamine + Undecaprenyl-diphospho-N-acetylmuramoyl-L-alanyl-D-glutamyl-meso-2-6-diaminopimeloyl-D-alanyl-D-alanine <=> UDP + Undecaprenyl-diphospho-N-acetylmuramoyl--N-acetylglucosamine-L-ala-D-glu-meso-2-6-diaminopimeloyl-D-ala-D-ala  (cytosol)
   Genes: NELON_RS02750

5. Undecaprenyl-diphospho-N-acetylmuramoyl-(N-acetylglucosamine)- (rxn03409_c0), EC 6.3.1.2
   ATP + NH3 + Undecaprenyl-diphospho-N-acetylmuramoyl--N-acetylglucosamine-L-ala-D-glu-meso-2-6-diaminopimeloyl-D-ala-D-ala => ADP + Phosphate + H+ + Undecaprenyl-diphospho-N-acetylmuramoyl-(N-acetylglucosamine)-L-alanyl-D-glutaminyl-meso-2,6-diaminopimeloyl-D-alanyl-D-alanine  (cytosol)
   Genes: NELON_RS09670

6. UDP-N-acetyl-D-glucosamine:N-acetyl-alpha-D-muramyl(oyl-L-Ala-gamma-D-Glu-L-Lys-D-Ala-D-Ala)-diphosphoundecaprenol 4-beta-N-acetylglucosaminlytransferase (rxn03933_c0), EC 2.4.1.227
   UDP-N-acetylglucosamine + MurAc(oyl-L-Ala-D-gamma-Glu-L-Lys-D-Ala-D-Ala)-diphospho- undecaprenol <=> UDP + Undecaprenyl-diphospho-N-acetylmuramoyl-(N-acetylglucosamine)-L-alanyl-gamma-D-glutamyl-L-lysyl-D-alanyl-D-alanine  (cytosol)
   Genes: NELON_RS02750

7. Undecaprenyl-diphospho-N-acetylmuramoyl-(N-acetylglucosamine)-L-alanyl-gamma-D-glutamyl-L-lysyl-D-alanyl-D-alanine:ammonia ligase (ADP-forming) (rxn03407_c0), EC 6.3.5.-
   ATP + NH3 + Undecaprenyl-diphospho-N-acetylmuramoyl-(N-acetylglucosamine)-L-alanyl-gamma-D-glutamyl-L-lysyl-D-alanyl-D-alanine => ADP + Phosphate + H+ + Undecaprenyl-diphospho-N-acetylmuramoyl-(N-acetylglucosamine)-L-alanyl-D-isoglutaminyl-L-lysyl-D-alanyl-D-alanine  (cytosol)
   Genes: NELON_RS09670